Ligilactobacillus_salivarius_MAG_02_testmultiplegenomes (TheMEMOLab/SalmonMicrobialGenomeAtlas_SMGA): Exchange and demand reactions
Organism: Ligilactobacillus salivarius
4 reactions.

Boundary reactions, extracellular space, both ways: 5-Amino-4-oxopentanoate; Methane; Enterochelin; Fe-enterobactin.